Cardiolipin Biosynthesis CL(16:0/18:0/18:1(11Z)/18:1(9Z)) (SMP0068575, PW069588)

Organism: Mus musculus
Category: Metabolite Pathway / Metabolic
Propagated by homology from SMP0027126

Steps
1. NADH + Dihydroxyacetone phosphate + Hydrogen Ion => NAD + Glycerol 3-phosphate; enzyme: Glycerol-3-phosphate dehydrogenase [NAD(+)], cytoplasmic (Gpd1)
2. Palmityl-CoA + Glycerol 3-phosphate => Coenzyme A + LPA(16:0/0:0); enzyme: Glycerol-3-phosphate acyltransferase 1, mitochondrial (Gpam)
3. Stearoyl-CoA + LPA(16:0/0:0) => Coenzyme A + PA(16:0/18:0); enzyme: 1-acyl-sn-glycerol-3-phosphate acyltransferase epsilon (Agpat5)
4. Transport: PA(16:0/18:0) [Mitochondrial Outer Membrane] => PA(16:0/18:0) [Mitochondrial Inner Membrane]
5. Cytidine triphosphate + PA(16:0/18:0) => CDP-DG(16:0/18:0) + Pyrophosphate; enzyme: Phosphatidate cytidylyltransferase 2 (Cds2); EC 2.7.7.41
6. CDP-DG(16:0/18:0) + Glycerol 3-phosphate => Cytidine monophosphate + PGP(16:0/18:0); enzyme: CDP-diacylglycerol--glycerol-3-phosphate 3-phosphatidyltransferase, mitochondrial (Pgs1); EC 2.7.8.5
7. Water + PGP(16:0/18:0) => PG(16:0/18:0) + Phosphate; enzyme: Phosphatidylglycerophosphatase and protein-tyrosine phosphatase 1 (Ptpmt1)
8. PG(16:0/18:0) + CDP-DG(18:1(11Z)/18:1(9Z)) => Cytidine monophosphate + CL(16:0/18:0/18:1(11Z)/18:1(9Z)); enzyme: Cardiolipin synthase (CMP-forming) (Crls1)

Linked pathways
Glycolysis via Dihydroxyacetone phosphate

Proteins
Glycerol-3-phosphate acyltransferase 1, mitochondrial (Gpam, Q61586); Phosphatidylglycerophosphatase and protein-tyrosine phosphatase 1 (Ptpmt1, Q66GT5); CDP-diacylglycerol--glycerol-3-phosphate 3-phosphatidyltransferase, mitochondrial (Pgs1, Q8BHF7); Phosphatidate cytidylyltransferase 2 (Cds2, Q99L43); 1-acyl-sn-glycerol-3-phosphate acyltransferase epsilon (Agpat5, Q9D1E8); Cardiolipin synthase (CMP-forming) (Crls1, Q80ZM8); Glycerol-3-phosphate dehydrogenase [NAD(+)], cytoplasmic (Gpd1, P13707)

Metabolites
CDP-DG(16:0/18:0); CDP-DG(18:1(11Z)/18:1(9Z)); CL(16:0/18:0/18:1(11Z)/18:1(9Z)); Coenzyme A; Cytidine monophosphate; Cytidine triphosphate; Dihydroxyacetone phosphate; Glycerol 3-phosphate; Hydrogen Ion; LPA(16:0/0:0); NAD; NADH; PA(16:0/18:0); PG(16:0/18:0); PGP(16:0/18:0); Palmityl-CoA; Phosphate; Pyrophosphate; Stearoyl-CoA; Water

Summary
Cardiolipin (CL) is an important component of the inner mitochondrial membrane where it constitutes about 20% of the total lipid composition. It is essential for the optimal function of numerous enzymes that are involved in mitochondrial energy metabolism (Wikipedia). Cardiolipin biosynthesis occurs mainly in the mitochondria, but there also exists an alternative synthesis route for CDP-diacylglycerol that takes place in the endoplasmic reticulum. This second route may supplement this pathway. All membrane-localized enzymes are coloured dark green in the image. First, dihydroxyacetone phosphate (or glycerone phosphate) from glycolysis is used by the cytosolic enzyme glycerol-3-phosphate dehydrogenase [NAD(+)] to synthesize sn-glycerol 3-phosphate. Second, the mitochondrial outer membrane enzyme glycerol-3-phosphate acyltransferase esterifies an acyl-group to the sn-1 position of sn-glycerol 3-phosphate to form 1-acyl-sn-glycerol 3-phosphate (lysophosphatidic acid or LPA). Third, the enzyme 1-acyl-sn-glycerol-3-phosphate acyltransferase converts LPA into phosphatidic acid (PA or 1,2-diacyl-sn-glycerol 3-phosphate) by esterifying an acyl-group to the sn-2 position of the glycerol backbone. PA is then transferred to the inner mitochondrial membrane to continue cardiolipin synthesis. Fourth, magnesium-dependent phosphatidate cytidylyltransferase catalyzes the conversion of PA into CDP-diacylglycerol. Fifth, CDP-diacylglycerol--glycerol-3-phosphate 3-phosphatidyltransferase synthesizes phosphatidylglycerophosphate (PGP). Sixth, phosphatidylglycerophosphatase and protein-tyrosine phosphatase dephosphorylates PGP to form phosphatidylglycerol (PG). Last, cardiolipin synthase catalyzes the synthesis of cardiolipin by transferring a phosphatidyl group from a second CDP-diacylglycerol to PG. It requires a divalent metal cation cofactor.

References
PMID 22409430